One subsystem of Model Exported from COBRA Toolbox (emilpaulitz/PCM), a genome-scale metabolic model of Arabidopsis thaliana: 5 reactions and 5 genes.

1. Tetrahydrodipicolinate synthase, EC 4.3.3.7
   Pyruvate + Aspartate 4-semialdehyde + 0.0240693 prot_Q9FVC8 → H2O, water + H+, proton + (2S,4S)-4-Hydroxy-2,3,4,5-tetrahydrodipicolinate  (chloroplast)
   Genes: DHDPS2
   Rhea 34171, 34172; KEGG R10147; MetaNetX MNXR113514

2. DAP aminotransferase, EC 2.6.1.83
   H2O, water + Glutamate + H+, proton + 2,3,4,5-Tetrahydrodipicolinate + 0.736784 prot_Q93ZN9 → alpha-Ketoglutarate, 2-Oxoglutarate + Diaminopimelate  (chloroplast)
   Genes: AGD2
   Rhea 23988, 23989; KEGG R07613; MetaNetX MNXR97144

3. DAP decarboxylase, EC 4.1.1.20
   H+, proton + meso-Diaminopimelate + 0.950603 prot_Q949X7 → CO2, carbon dioxide + Lysine  (chloroplast)
   Genes: AT3G14390
   Rhea 15101, 15102; KEGG R00451; MetaNetX MNXR190874

4. DAP decarboxylase, EC 4.1.1.20
   H+, proton + meso-Diaminopimelate + 0.961377 prot_Q94A94 → CO2, carbon dioxide + Lysine  (chloroplast)
   Genes: AT5G11880
   Rhea 15101, 15102; KEGG R00451; MetaNetX MNXR190874

5. Tetrahydrodipicolinate synthase, EC 4.3.3.7
   Pyruvate + Aspartate 4-semialdehyde + 0.0242652 prot_Q9LZX6 → H2O, water + H+, proton + (2S,4S)-4-Hydroxy-2,3,4,5-tetrahydrodipicolinate  (chloroplast)
   Genes: DHDPS1
   Rhea 34171, 34172; KEGG R10147; MetaNetX MNXR113514

Subsystem: lysine synthesis